One subsystem of Methanobrevibacter ruminantium M1 (igem-waterloo/uwaterloo-igem-2024), a genome-scale metabolic model of Methanobrevibacter ruminantium M1: 110 reactions and 26 genes.

1. 1,2 diacylglycerol transport (extracellular to cytoplasm, n-C18:0)
   1,2-Diacyl-sn-glycerol (dioctadecanoyl, n-C18:0) [extracellular] → 1,2-Diacyl-sn-glycerol (dioctadecanoyl, n-C18:0) [cytoplasm]

2. 2-Demethylmenaquinone 8 uptake via ABC transporter
   2-Demethylmenaquinone 8 [extracellular] + ATP [cytoplasm] + Water [cytoplasm] → 2-Demethylmenaquinone 8 [cytoplasm] + ADP [cytoplasm] + proton [cytoplasm] + hydrogenphosphate [cytoplasm]

3. 2-Oxobutanoate transport via proton symport, reversible
   2-Oxobutanoate [extracellular] + proton [extracellular] ⇌ 2-Oxobutanoate [cytoplasm] + proton [cytoplasm]

4. 3-Methyl-2-oxopentanoate transport via proton symport reversible
   3-methyl-2-oxopentanoate [extracellular] + proton [extracellular] ⇌ 3-methyl-2-oxopentanoate [cytoplasm] + proton [cytoplasm]

5. 4-aminobenzoic acid transport via proton symport
   4-Aminobenzoate [extracellular] + proton [extracellular] → 4-Aminobenzoate [cytoplasm] + proton [cytoplasm]

6. 4-Hydroxybenzoate transport via proton symport
   4-hydroxybenzoate [extracellular] + proton [extracellular] ⇌ 4-hydroxybenzoate [cytoplasm] + proton [cytoplasm]

7. Acetaldehyde Reversible Transport
   acetaldehyde [extracellular] ⇌ acetaldehyde [cytoplasm]

8. Acetate Reversible Transport via Proton Symport
   acetate [extracellular] + proton [extracellular] ⇌ acetate [cytoplasm] + proton [cytoplasm]

9. adenine transport in via proton symport, reversible
   Adenine [extracellular] + proton [extracellular] ⇌ Adenine [cytoplasm] + proton [cytoplasm]

10. Adenosylcobalamin transport via ABC system
   Adenosylcobalamin [extracellular] + ATP [cytoplasm] + Water [cytoplasm] → Adenosylcobalamin [cytoplasm] + ADP [cytoplasm] + proton [cytoplasm] + hydrogenphosphate [cytoplasm]
   Genes: unknown genes and g.224117.CDS.761

11. L-alanyl-L-aspartate transport via ABC system
   L-alanyl-L-aspartate [extracellular] + ATP [cytoplasm] + Water [cytoplasm] → ADP [cytoplasm] + L-alanyl-L-aspartate [cytoplasm] + proton [cytoplasm] + hydrogenphosphate [cytoplasm]
   Genes: g.224117.CDS.1926 or g.224117.CDS.1302

12. L-alanyl-L-glutamine transport via ABC system
   L-alanyl-L-glutamine [extracellular] + ATP [cytoplasm] + Water [cytoplasm] → ADP [cytoplasm] + L-alanyl-L-glutamine [cytoplasm] + proton [cytoplasm] + hydrogenphosphate [cytoplasm]
   Genes: g.224117.CDS.1302 or g.224117.CDS.1926

13. L-alanyl-L-glutamate transport via ABC system
   L-alanyl-L-glutamate [extracellular] + ATP [cytoplasm] + Water [cytoplasm] → ADP [cytoplasm] + L-alanyl-L-glutamate [cytoplasm] + proton [cytoplasm] + hydrogenphosphate [cytoplasm]
   Genes: g.224117.CDS.1302 or g.224117.CDS.1926

14. L-alanylglycine transport via ABC system
   L-alanylglycine [extracellular] + ATP [cytoplasm] + Water [cytoplasm] → ADP [cytoplasm] + L-alanylglycine [cytoplasm] + proton [cytoplasm] + hydrogenphosphate [cytoplasm]
   Genes: g.224117.CDS.1302 or g.224117.CDS.1926

15. L-alanyl-L-histidine transport via ABC system
   L-alanyl-L-histidine [extracellular] + ATP [cytoplasm] + Water [cytoplasm] → ADP [cytoplasm] + L-alanyl-L-histidine [cytoplasm] + proton [cytoplasm] + hydrogenphosphate [cytoplasm]
   Genes: g.224117.CDS.1926 or g.224117.CDS.1302

16. L-alanyl-L-leucine transport via ABC system
   L-alanyl-L-leucine [extracellular] + ATP [cytoplasm] + Water [cytoplasm] → ADP [cytoplasm] + L-alanyl-L-leucine [cytoplasm] + proton [cytoplasm] + hydrogenphosphate [cytoplasm]
   Genes: g.224117.CDS.1302 or g.224117.CDS.1926

17. L-alanyl-L-threonine transport via ABC system
   L-alanyl-L-threonine [extracellular] + ATP [cytoplasm] + Water [cytoplasm] → ADP [cytoplasm] + L-alanyl-L-threonine [cytoplasm] + proton [cytoplasm] + hydrogenphosphate [cytoplasm]
   Genes: g.224117.CDS.1926 or g.224117.CDS.1302

18. L-Alanine Reversible Transport via Proton Symport
   L-alanine [extracellular] + proton [extracellular] ⇌ L-alanine [cytoplasm] + proton [cytoplasm]

19. AMP transport in via proton symport, irreversible
   AMP [extracellular] + proton [extracellular] → AMP [cytoplasm] + proton [cytoplasm]

20. D-arabinose reversible transport
   D-Arabinose [extracellular] ⇌ D-Arabinose [cytoplasm]
   Genes: unknown gene

21. L arginine transport in via proton symport
   L-argininium(1+) [extracellular] + proton [extracellular] → L-argininium(1+) [cytoplasm] + proton [cytoplasm]

22. Y+Lat2 Utilized Transport
   L-argininium(1+) [extracellular] + Ornithine [cytoplasm] ⇌ L-argininium(1+) [cytoplasm] + Ornithine [extracellular]
   Genes: g.224117.CDS.1387

23. L-asparagine reversible transport via proton symport
   L-asparagine [extracellular] + proton [extracellular] ⇌ L-asparagine [cytoplasm] + proton [cytoplasm]

24. L-aspartate reversible transport via proton symport
   L-aspartate(1-) [extracellular] + proton [extracellular] ⇌ L-aspartate(1-) [cytoplasm] + proton [cytoplasm]

25. Calcium transport via proton antiport, irreversible
   calcium(2+) [extracellular] + proton [cytoplasm] → calcium(2+) [cytoplasm] + proton [extracellular]
   Genes: unknown gene

26. Cob(1)alamin transport via ABC system, EC 3.6.3.33
   ATP [cytoplasm] + Cob(I)alamin [extracellular] + Water [cytoplasm] → ADP [cytoplasm] + Cob(I)alamin [cytoplasm] + proton [cytoplasm] + hydrogenphosphate [cytoplasm]
   Genes: unknown genes and g.224117.CDS.761

27. Cob(II)alamin transport via ABC system
   ATP [cytoplasm] + Cob(II)alamin [extracellular] + Water [cytoplasm] → ADP [cytoplasm] + Cob(II)alamin [cytoplasm] + proton [cytoplasm] + hydrogenphosphate [cytoplasm]
   Genes: g.224117.CDS.761 and unknown genes

28. cadmium transport out via ABC system, EC 3.6.3.3, 3.6.3.46
   ATP [cytoplasm] + Cadmium [cytoplasm] + Water [cytoplasm] → ADP [cytoplasm] + Cadmium [extracellular] + proton [cytoplasm] + hydrogenphosphate [cytoplasm]
   Genes: g.224117.CDS.1179 or g.224117.CDS.689 or g.224117.CDS.1270 or g.224117.CDS.1176 or g.224117.CDS.751 or g.224117.CDS.1129

29. L-cysteinylglycine transport via ABC system
   ATP [cytoplasm] + L-cysteinylglycine [extracellular] + Water [cytoplasm] → ADP [cytoplasm] + L-cysteinylglycine [cytoplasm] + proton [cytoplasm] + hydrogenphosphate [cytoplasm]
   Genes: g.224117.CDS.1302 or g.224117.CDS.1926

30. Methane diffusion
   Methane [cytoplasm] ⇌ Methane [extracellular]

31. CO2 Transporter via Diffusion
   carbon dioxide [extracellular] ⇌ carbon dioxide [cytoplasm]
   Genes: unknown gene

32. cytosine transport inout via proton symporter
   cytosine [extracellular] + proton [extracellular] ⇌ cytosine [cytoplasm] + proton [cytoplasm]

33. L-cysteine reversible transport via proton symport
   L-cysteine [extracellular] + proton [extracellular] ⇌ L-cysteine [cytoplasm] + proton [cytoplasm]

34. Cobalt transport via ABC system
   ATP [cytoplasm] + Co2+ [extracellular] + Water [cytoplasm] → ADP [cytoplasm] + Co2+ [cytoplasm] + proton [cytoplasm] + hydrogenphosphate [cytoplasm]

35. deoxyadenosine transport in via proton symport reversible
   2-deoxyadenosine [extracellular] + proton [extracellular] ⇌ 2-deoxyadenosine [cytoplasm] + proton [cytoplasm]

36. M-diaminopimelic acid ABC transport
   meso-2,6-Diaminoheptanedioate [extracellular] + ATP [cytoplasm] + Water [cytoplasm] → meso-2,6-Diaminoheptanedioate [cytoplasm] + ADP [cytoplasm] + proton [cytoplasm] + hydrogenphosphate [cytoplasm]
   Genes: unknown gene

37. Deoxyguanosine transport via proton symport reversible
   Deoxyguanosine [extracellular] + proton [extracellular] ⇌ Deoxyguanosine [cytoplasm] + proton [cytoplasm]

38. ethanol reversible transport via proton symport
   ethanol [extracellular] + proton [extracellular] ⇌ ethanol [cytoplasm] + proton [cytoplasm]

39. iron (II) transport via ABC system
   ATP [cytoplasm] + Fe2+ [extracellular] + Water [cytoplasm] → ADP [cytoplasm] + Fe2+ [cytoplasm] + proton [cytoplasm] + hydrogenphosphate [cytoplasm]
   Genes: g.224117.CDS.711 or g.224117.CDS.1308

40. iron (III) transport via ABC system, EC 3.6.3.30
   ATP [cytoplasm] + Fe3+ [extracellular] + Water [cytoplasm] → ADP [cytoplasm] + Fe3+ [cytoplasm] + proton [cytoplasm] + hydrogenphosphate [cytoplasm]
   Genes: unknown gene

41. Folate transport via proton simport
   Folate [extracellular] + proton [extracellular] ⇌ Folate [cytoplasm] + proton [cytoplasm]
   Genes: unknown gene

42. formate transport in via proton symport
   Formate [extracellular] + proton [extracellular] ⇌ Formate [cytoplasm] + proton [cytoplasm]

43. L-glutamine transport via ABC system, EC 3.6.3.21
   ATP [cytoplasm] + L-glutamine [extracellular] + Water [cytoplasm] → ADP [cytoplasm] + L-glutamine [cytoplasm] + proton [cytoplasm] + hydrogenphosphate [cytoplasm]
   Genes: unknown gene and g.224117.CDS.1195 and unknown gene

44. L-glutamine reversible transport via proton symport
   L-glutamine [extracellular] + proton [extracellular] ⇌ L-glutamine [cytoplasm] + proton [cytoplasm]

45. L-glutamate transport via proton symport, reversible
   L-glutamate(1-) [extracellular] + proton [extracellular] ⇌ L-glutamate(1-) [cytoplasm] + proton [cytoplasm]
   Genes: g.224117.CDS.1053

46. Glycyl-L-asparagine transport via ABC system
   ATP [cytoplasm] + Glycyl-L-asparagine [extracellular] + Water [cytoplasm] → ADP [cytoplasm] + Glycyl-L-asparagine [cytoplasm] + proton [cytoplasm] + hydrogenphosphate [cytoplasm]
   Genes: g.224117.CDS.1926 or g.224117.CDS.1302

47. Glycyl-L-aspartate transport via ABC system
   ATP [cytoplasm] + Glycyl-L-aspartate [extracellular] + Water [cytoplasm] → ADP [cytoplasm] + Glycyl-L-aspartate [cytoplasm] + proton [cytoplasm] + hydrogenphosphate [cytoplasm]
   Genes: g.224117.CDS.1302 or g.224117.CDS.1926

48. Gly-Cys ABC transporter
   ATP [cytoplasm] + Gly-Cys [extracellular] + Water [cytoplasm] → ADP [cytoplasm] + Gly-Cys [cytoplasm] + proton [cytoplasm] + hydrogenphosphate [cytoplasm]
   Genes: g.224117.CDS.1302 or g.224117.CDS.1926

49. Glycyl-L-glutamine transport via ABC system
   ATP [cytoplasm] + Glycyl-L-glutamine [extracellular] + Water [cytoplasm] → ADP [cytoplasm] + Glycyl-L-glutamine [cytoplasm] + proton [cytoplasm] + hydrogenphosphate [cytoplasm]
   Genes: g.224117.CDS.1926 or g.224117.CDS.1302

50. Glycyl-L-glutamate transport via ABC system
   ATP [cytoplasm] + Glycyl-L-glutamate [extracellular] + Water [cytoplasm] → ADP [cytoplasm] + Glycyl-L-glutamate [cytoplasm] + proton [cytoplasm] + hydrogenphosphate [cytoplasm]
   Genes: g.224117.CDS.1926 or g.224117.CDS.1302

51. Transport of Glycylleucine by the Apical Pept1 Amino Acid Transporters
   Glycylleucine [extracellular] + proton [extracellular] → Glycylleucine [cytoplasm] + proton [cytoplasm]
   Genes: g.224117.CDS.1926 or g.224117.CDS.1302

52. Glycyl-L-methionine transport via ABC system
   ATP [cytoplasm] + Glycyl-L-methionine [extracellular] + Water [cytoplasm] → ADP [cytoplasm] + Glycyl-L-methionine [cytoplasm] + proton [cytoplasm] + hydrogenphosphate [cytoplasm]
   Genes: g.224117.CDS.1926 or g.224117.CDS.1302

53. Glycyl-L-phenylalanine transport via ABC system
   ATP [cytoplasm] + Glycylphenylalanine [extracellular] + Water [cytoplasm] → ADP [cytoplasm] + Glycylphenylalanine [cytoplasm] + proton [cytoplasm] + hydrogenphosphate [cytoplasm]
   Genes: g.224117.CDS.1302 or g.224117.CDS.1926

54. Glycyl-L-proline transport via ABC system
   ATP [cytoplasm] + Glycylproline [extracellular] + Water [cytoplasm] → ADP [cytoplasm] + Glycylproline [cytoplasm] + proton [cytoplasm] + hydrogenphosphate [cytoplasm]
   Genes: g.224117.CDS.1926 or g.224117.CDS.1302

55. Glycyl-L-tyrosine transport via ABC system
   ATP [cytoplasm] + Glycyl-L-tyrosine [extracellular] + Water [cytoplasm] → ADP [cytoplasm] + Glycyl-L-tyrosine [cytoplasm] + proton [cytoplasm] + hydrogenphosphate [cytoplasm]
   Genes: g.224117.CDS.1302 or g.224117.CDS.1926

56. Glycine Reversible Transport via Proton Symport
   Glycine [extracellular] + proton [extracellular] ⇌ Glycine [cytoplasm] + proton [cytoplasm]

57. Guanosine Faciliated Transport in Cytosol
   Guanosine [extracellular] ⇌ Guanosine [cytoplasm]

58. guanosine transport in via proton symport
   Guanosine [extracellular] + proton [extracellular] → Guanosine [cytoplasm] + proton [cytoplasm]

59. H2O Transport via Diffusion
   Water [extracellular] ⇌ Water [cytoplasm]
   Genes: unknown gene

60. hydrogen transport
   Hydrogen [cytoplasm] ⇌ Hydrogen [extracellular]

61. Bicarbonate ABC transporter
   ATP [cytoplasm] + Water [cytoplasm] + Bicarbonate [extracellular] → ADP [cytoplasm] + proton [cytoplasm] + Bicarbonate [cytoplasm] + hydrogenphosphate [cytoplasm]

62. Heme transport via ABC system, EC 3.6.3.41
   ATP [cytoplasm] + Water [cytoplasm] + Protoheme [extracellular] → ADP [cytoplasm] + proton [cytoplasm] + Protoheme [cytoplasm] + hydrogenphosphate [cytoplasm]
   Genes: unknown gene

63. Mercury (Hg+2) ABC transporter
   ATP [cytoplasm] + Water [cytoplasm] + Hg2+ [cytoplasm] → ADP [cytoplasm] + proton [cytoplasm] + Hg2+ [extracellular] + hydrogenphosphate [cytoplasm]
   Genes: g.224117.CDS.689 or g.224117.CDS.1179 or g.224117.CDS.1270 or g.224117.CDS.1176 or g.224117.CDS.751 or g.224117.CDS.1129

64. L-histidine reversible transport via proton symport
   proton [extracellular] + L-histidine [extracellular] ⇌ proton [cytoplasm] + L-histidine [cytoplasm]

65. Hypoxanthine transport irreversible
   Hypoxanthine [extracellular] → Hypoxanthine [cytoplasm]
   Genes: g.224117.CDS.2125 or g.224117.CDS.2118

66. L-leucine reversible transport via proton symport
   proton [extracellular] + L-leucine [extracellular] ⇌ proton [cytoplasm] + L-leucine [cytoplasm]

67. L-lysine reversible transport via proton symport
   proton [extracellular] + L-lysinium(1+) [extracellular] ⇌ proton [cytoplasm] + L-lysinium(1+) [cytoplasm]

68. maltose transport via ABC system, EC 3.6.3.19
   ATP [cytoplasm] + Water [cytoplasm] + Maltose [extracellular] → ADP [cytoplasm] + proton [cytoplasm] + Maltose [cytoplasm] + hydrogenphosphate [cytoplasm]
   Genes: unknown gene

69. Methanol Diffusion
   methanol [extracellular] ⇌ methanol [cytoplasm]

70. L-methionyl-L-alanine transport via ABC system
   ATP [cytoplasm] + Water [cytoplasm] + L-methionyl-L-alanine [extracellular] → ADP [cytoplasm] + proton [cytoplasm] + L-methionyl-L-alanine [cytoplasm] + hydrogenphosphate [cytoplasm]
   Genes: g.224117.CDS.1926 or g.224117.CDS.1302

71. L-methionine reversible transport via proton symport
   proton [extracellular] + L-methionine [extracellular] ⇌ proton [cytoplasm] + L-methionine [cytoplasm]

72. magnesium transport via ABC system, EC 3.6.3.2
   ATP [cytoplasm] + Water [cytoplasm] + magnesium [extracellular] → ADP [cytoplasm] + proton [cytoplasm] + magnesium [cytoplasm] + hydrogenphosphate [cytoplasm]
   Genes: unknown gene

73. manganese transport in via proton symport
   proton [extracellular] + Mn2+ [extracellular] → proton [cytoplasm] + Mn2+ [cytoplasm]
   Genes: unknown gene

74. Nitrogen transport, diffusion
   Nitrogen [extracellular] ⇌ Nitrogen [cytoplasm]

75. Sodium Proton Antiporter (H:Na Is 1:1)
   proton [extracellular] + Sodium [cytoplasm] ⇌ proton [cytoplasm] + Sodium [extracellular]
   Genes: g.224117.CDS.799 or (g.224117.CDS.799 and unknown gene)

76. Transport of Ammonium ion
   Ammonium [extracellular] ⇌ Ammonium [cytoplasm]
   Genes: g.224117.CDS.1868

77. nitrate transport via ABC system
   ATP [cytoplasm] + Water [cytoplasm] + Nitrate [extracellular] → ADP [cytoplasm] + proton [cytoplasm] + Nitrate [cytoplasm] + hydrogenphosphate [cytoplasm]
   Genes: g.224117.CDS.616

78. O2 Transport (Diffusion)
   O2 [extracellular] ⇌ O2 [cytoplasm]
   Genes: unknown gene

79. Lead (Pb+2) ABC transporter
   ATP [cytoplasm] + Water [cytoplasm] + Lead [cytoplasm] → ADP [cytoplasm] + proton [cytoplasm] + Lead [extracellular] + hydrogenphosphate [cytoplasm]
   Genes: g.224117.CDS.1129 or g.224117.CDS.751 or g.224117.CDS.1176 or g.224117.CDS.1270 or g.224117.CDS.689 or g.224117.CDS.1179

80. L-phenylalanine reversible transport via proton symport
   proton [extracellular] + L-phenylalanine [extracellular] ⇌ proton [cytoplasm] + L-phenylalanine [cytoplasm]

81. phosphate transport via ABC system, EC 3.6.3.27
   ATP [cytoplasm] + Water [cytoplasm] + hydrogenphosphate [extracellular] → ADP [cytoplasm] + proton [cytoplasm] + 2 hydrogenphosphate [cytoplasm]

82. Pantothenate transport via ECF transporter
   ATP [cytoplasm] + Water [cytoplasm] + (R)-Pantothenate [extracellular] → ADP [cytoplasm] + proton [cytoplasm] + hydrogenphosphate [cytoplasm] + (R)-Pantothenate [cytoplasm]

83. propionate transporter, irreversible
   propionate [cytoplasm] → propionate [extracellular]

84. proline transporter
   Sodium [extracellular] + L-proline [extracellular] ⇌ Sodium [cytoplasm] + L-proline [cytoplasm]
   Genes: g.224117.CDS.1654

85. Pyridoxamine transport via ECF transporter
   ATP [cytoplasm] + Water [cytoplasm] + Pyridoxamine [extracellular] → ADP [cytoplasm] + proton [cytoplasm] + hydrogenphosphate [cytoplasm] + Pyridoxamine [cytoplasm]

86. Pyridoxal transport via ECF transporter
   ATP [cytoplasm] + Water [cytoplasm] + Pyridoxal [extracellular] → ADP [cytoplasm] + proton [cytoplasm] + hydrogenphosphate [cytoplasm] + Pyridoxal [cytoplasm]

87. Ubiquinone-8 uptake via ABC transporter
   ATP [cytoplasm] + Water [cytoplasm] + Ubiquinone-8 [extracellular] → ADP [cytoplasm] + proton [cytoplasm] + hydrogenphosphate [cytoplasm] + Ubiquinone-8 [cytoplasm]

88. riboflavin transport in via proton symport reversible
   proton [extracellular] + Riboflavin [extracellular] ⇌ proton [cytoplasm] + Riboflavin [cytoplasm]
   Genes: unknown gene

89. L-serine reversible transport via proton symport
   proton [extracellular] + L-serine [extracellular] ⇌ proton [cytoplasm] + L-serine [cytoplasm]

90. Siroheme transport via ABC system
   ATP [cytoplasm] + Water [cytoplasm] + Siroheme [extracellular] → ADP [cytoplasm] + proton [cytoplasm] + hydrogenphosphate [cytoplasm] + Siroheme [cytoplasm]

91. sulfate transport in via proton symport
   proton [extracellular] + sulfate [extracellular] ⇌ proton [cytoplasm] + sulfate [cytoplasm]

92. spermidine transport via ABC system, EC 3.6.3.31
   ATP [cytoplasm] + Water [cytoplasm] + Spermidine [extracellular] → ADP [cytoplasm] + proton [cytoplasm] + hydrogenphosphate [cytoplasm] + Spermidine [cytoplasm]
   Genes: unknown gene

93. succinate transport via proton symport
   proton [extracellular] + Succinate [extracellular] ⇌ proton [cytoplasm] + Succinate [cytoplasm]

94. taurine transport via ABC system, EC 3.6.3.36
   ATP [cytoplasm] + Water [cytoplasm] + Taurine [extracellular] → ADP [cytoplasm] + proton [cytoplasm] + hydrogenphosphate [cytoplasm] + Taurine [cytoplasm]
   Genes: g.224117.CDS.616

95. Thymidine Transport in via Proton Symport Reversible
   proton [extracellular] + Thymidine [extracellular] ⇌ proton [cytoplasm] + Thymidine [cytoplasm]

96. thiamine transport via ABC system
   ATP [cytoplasm] + Water [cytoplasm] + Thiamin [extracellular] → ADP [cytoplasm] + proton [cytoplasm] + hydrogenphosphate [cytoplasm] + Thiamin [cytoplasm]

97. L-threonine reversible transport via proton symport
   proton [extracellular] + L-threonine [extracellular] ⇌ proton [cytoplasm] + L-threonine [cytoplasm]

98. L-tryptophan reversible transport via proton symport
   proton [extracellular] + L-tryptophan [extracellular] ⇌ proton [cytoplasm] + L-tryptophan [cytoplasm]
   Genes: unknown gene

99. Tetradecanoate transport via proton symport
   proton [extracellular] + tetradecanoate (n-C14:0) [extracellular] → proton [cytoplasm] + tetradecanoate (n-C14:0) [cytoplasm]
   Genes: unknown gene

100. L-tyrosine reversible transport via proton symport
   proton [extracellular] + L-tyrosine [extracellular] ⇌ proton [cytoplasm] + L-tyrosine [cytoplasm]

101. uracil transport in via proton symport reversible
   proton [extracellular] + uracil [extracellular] ⇌ proton [cytoplasm] + uracil [cytoplasm]
   Genes: g.224117.CDS.1018

102. L-valine reversible transport via proton symport
   proton [extracellular] + L-valine [extracellular] ⇌ proton [cytoplasm] + L-valine [cytoplasm]

103. Major Facilitator (Mfs) Tcdb:2.A.18.6.3
   L-glutamate(1-) [extracellular] + Sodium [extracellular] → L-glutamate(1-) [cytoplasm] + Sodium [cytoplasm]
   Genes: g.224117.CDS.1053

104. Free Diffusion
   formaldehyde [extracellular] ⇌ formaldehyde [cytoplasm]

105. Major Facilitator(MFS) TCDB:2.A.1.14.6
   Chloride [extracellular] ⇌ Chloride [cytoplasm]
   Genes: g.224117.CDS.623

106. Copper transport via ABC system, EC 3.6.3.4
   ATP [cytoplasm] + Cu2+ [extracellular] + Water [cytoplasm] → ADP [cytoplasm] + Cu2+ [cytoplasm] + proton [cytoplasm] + hydrogenphosphate [cytoplasm]
   Genes: g.224117.CDS.751 or g.224117.CDS.1129 or g.224117.CDS.689 or g.224117.CDS.1179 or g.224117.CDS.1176 or g.224117.CDS.1270

107. Copper export via ATPase, EC 3.6.3, 3.6.3.4
   ATP [cytoplasm] + Cu2+ [cytoplasm] + Water [cytoplasm] → ADP [cytoplasm] + Cu2+ [extracellular] + proton [cytoplasm] + hydrogenphosphate [cytoplasm]
   Genes: g.224117.CDS.751 or g.224117.CDS.1129 or g.224117.CDS.689 or g.224117.CDS.1179 or g.224117.CDS.1176 or g.224117.CDS.1270

108. potassium transport via uniport reversible (facilitated diffusion)
   potassium [extracellular] ⇌ potassium [cytoplasm]
   Genes: g.224117.CDS.397

109. potassium proton antiporter irreversible
   proton [extracellular] + potassium [cytoplasm] → proton [cytoplasm] + potassium [extracellular]
   Genes: g.224117.CDS.199 or g.224117.CDS.2176 or g.224117.CDS.2073

110. Zinc transport out via antiport
   proton [extracellular] + potassium [extracellular] + Zinc [cytoplasm] ⇌ proton [cytoplasm] + potassium [cytoplasm] + Zinc [extracellular]
   Genes: unknown gene

Subsystem: Transport, extracellular